A KEGG organism pathway
Organism: Bacillus velezensis TrigoCor1448 (Prokaryotes > Bacteria > Bacilli > Bacillus)
Derived from the reference map by orthology, which does not show that the pathway is active here.

[Reaction sequence 1]
1) 5-Phospho-alpha-D-ribose 1-diphosphate + L-Glutamine => 5-Phosphoribosylamine. 5-Phosphoribosylamine + Diphosphate + L-Glutamate <=> L-Glutamine + 5-Phospho-alpha-D-ribose 1-diphosphate + H2O (R01072, EC 2.4.2.14). Catalysed by amidophosphoribosyltransferase: AJ82_03855.
2) 5-Phosphoribosylamine => 5'-Phosphoribosylglycinamide. ATP + 5-Phosphoribosylamine + Glycine <=> ADP + Orthophosphate + 5'-Phosphoribosylglycinamide (R04144, EC 6.3.4.13). Catalysed by phosphoribosylamine---glycine ligase: AJ82_03875.
3) 5'-Phosphoribosylglycinamide => 5'-Phosphoribosyl-N-formylglycinamide. 10-Formyltetrahydrofolate + 5'-Phosphoribosylglycinamide <=> Tetrahydrofolate + 5'-Phosphoribosyl-N-formylglycinamide (R04325, EC 2.1.2.2). Catalysed by phosphoribosylglycinamide formyltransferase 1: AJ82_03865. Alternatively: Formate + ATP + 5'-Phosphoribosylglycinamide <=> ADP + Orthophosphate + 5'-Phosphoribosyl-N-formylglycinamide (R06974, EC 6.3.1.21). Catalysed by phosphoribosylglycinamide formyltransferase 2: purT (AJ82_01470).
4) 5'-Phosphoribosyl-N-formylglycinamide => 2-(Formamido)-N1-(5'-phosphoribosyl)acetamidine. ATP + 5'-Phosphoribosyl-N-formylglycinamide + L-Glutamine + H2O <=> ADP + Orthophosphate + 2-(Formamido)-N1-(5'-phosphoribosyl)acetamidine + L-Glutamate (R04463, EC 6.3.5.3). Catalysed by phosphoribosylformylglycinamidine synthase subunit PurS: AJ82_03840; phosphoribosylformylglycinamidine synthase subunit PurQ / glutaminase: AJ82_03845; phosphoribosylformylglycinamidine synthase subunit PurL: AJ82_03850.
5) 2-(Formamido)-N1-(5'-phosphoribosyl)acetamidine => Aminoimidazole ribotide. ATP + 2-(Formamido)-N1-(5'-phosphoribosyl)acetamidine <=> ADP + Orthophosphate + Aminoimidazole ribotide (R04208, EC 6.3.3.1). Catalysed by phosphoribosylformylglycinamidine cyclo-ligase: AJ82_03860.
6) Aminoimidazole ribotide => 5-Carboxyamino-1-(5-phospho-D-ribosyl)imidazole. ATP + Aminoimidazole ribotide + HCO3- <=> ADP + Orthophosphate + 5-Carboxyamino-1-(5-phospho-D-ribosyl)imidazole (R07404, EC 6.3.4.18). Catalysed by 5-(carboxyamino)imidazole ribonucleotide synthase: AJ82_03825.
7) 5-Carboxyamino-1-(5-phospho-D-ribosyl)imidazole <=> 1-(5-Phospho-D-ribosyl)-5-amino-4-imidazolecarboxylate (R07405, EC 5.4.99.18). Catalysed by 5-(carboxyamino)imidazole ribonucleotide mutase: AJ82_03820.
8) 1-(5-Phospho-D-ribosyl)-5-amino-4-imidazolecarboxylate <=> 1-(5'-Phosphoribosyl)-5-amino-4-(N-succinocarboxamide)-imidazole. ATP + 1-(5-Phospho-D-ribosyl)-5-amino-4-imidazolecarboxylate + L-Aspartate <=> ADP + Orthophosphate + 1-(5'-Phosphoribosyl)-5-amino-4-(N-succinocarboxamide)-imidazole (R04591, EC 6.3.2.6). Catalysed by phosphoribosylaminoimidazole-succinocarboxamide synthase: AJ82_03835.
9) 1-(5'-Phosphoribosyl)-5-amino-4-(N-succinocarboxamide)-imidazole <=> 1-(5'-Phosphoribosyl)-5-amino-4-imidazolecarboxamide. 1-(5'-Phosphoribosyl)-5-amino-4-(N-succinocarboxamide)-imidazole <=> Fumarate + 1-(5'-Phosphoribosyl)-5-amino-4-imidazolecarboxamide (R04559, EC 4.3.2.2). Catalysed by adenylosuccinate lyase: AJ82_03830.
10) 1-(5'-Phosphoribosyl)-5-amino-4-imidazolecarboxamide => 1-(5'-Phosphoribosyl)-5-formamido-4-imidazolecarboxamide. 10-Formyltetrahydrofolate + 1-(5'-Phosphoribosyl)-5-amino-4-imidazolecarboxamide <=> Tetrahydrofolate + 1-(5'-Phosphoribosyl)-5-formamido-4-imidazolecarboxamide (R04560, EC 2.1.2.3). Catalysed by phosphoribosylaminoimidazolecarboxamide formyltransferase / IMP cyclohydrolase: purH (AJ82_03870).
11) 1-(5'-Phosphoribosyl)-5-formamido-4-imidazolecarboxamide <=> IMP. IMP + H2O <=> 1-(5'-Phosphoribosyl)-5-formamido-4-imidazolecarboxamide (R01127, EC 3.5.4.10). Catalysed by phosphoribosylaminoimidazolecarboxamide formyltransferase / IMP cyclohydrolase: purH.

[Reaction sequence 2]
1) IMP => Xanthosine 5'-phosphate. IMP + NAD+ + H2O <=> Xanthosine 5'-phosphate + NADH + H+ (R01130, EC 1.1.1.205). Catalysed by IMP dehydrogenase: AJ82_00070.
2) Xanthosine 5'-phosphate => GMP. ATP + Xanthosine 5'-phosphate + Ammonia <=> AMP + Diphosphate + GMP (R01230, EC 6.3.5.2). Catalysed by GMP synthase (glutamine-hydrolysing): AJ82_03760. Alternatively: ATP + Xanthosine 5'-phosphate + L-Glutamine + H2O <=> AMP + Diphosphate + GMP + L-Glutamate (R01231, EC 6.3.5.2). Catalysed by GMP synthase (glutamine-hydrolysing): AJ82_03760.
3) GMP <=> GDP. ATP + GMP <=> ADP + GDP (R00332, EC 2.7.4.8). Catalysed by guanylate kinase: AJ82_08890.
4) GDP <=> GTP. ATP + GDP <=> ADP + GTP (R00330, EC 2.7.4.6). Catalysed by nucleoside-diphosphate kinase: AJ82_11850.

[Reaction sequence 3]
1) IMP => N6-(1,2-Dicarboxyethyl)-AMP. GTP + IMP + L-Aspartate <=> GDP + Orthophosphate + N6-(1,2-Dicarboxyethyl)-AMP (R01135, EC 6.3.4.4). Catalysed by adenylosuccinate synthase: AJ82_21115.
2) N6-(1,2-Dicarboxyethyl)-AMP => AMP. N6-(1,2-Dicarboxyethyl)-AMP <=> Fumarate + AMP (R01083, EC 4.3.2.2). Catalysed by adenylosuccinate lyase: AJ82_03830.
3) AMP <=> ADP. ATP + AMP <=> 2 ADP (R00127, EC 2.7.4.3). Catalysed by adenylate kinase: AJ82_00805.
4) ADP <=> ATP. ATP + NDP <=> ADP + Nucleoside triphosphate (R00331, EC 2.7.4.6). Catalysed by nucleoside-diphosphate kinase: AJ82_11850.

[Reaction sequence 4]
1) ADP => dADP. dADP + Thioredoxin disulfide + H2O <=> Thioredoxin + ADP (R02017, EC 1.17.4.1). Catalysed by ribonucleoside-diphosphate reductase alpha chain: AJ82_09770; ribonucleoside-diphosphate reductase beta chain: AJ82_09775.
2) dADP <=> dATP. ATP + dADP <=> ADP + dATP (R01137, EC 2.7.4.6). Catalysed by nucleoside-diphosphate kinase: AJ82_11850.
3) New starting compound: GDP => dGDP. dGDP + Thioredoxin disulfide + H2O <=> GDP + Thioredoxin (R02019, EC 1.17.4.1). Catalysed by ribonucleoside-diphosphate reductase alpha chain: AJ82_09770; ribonucleoside-diphosphate reductase beta chain: AJ82_09775.
4) dGDP <=> dGTP. ATP + dGDP <=> ADP + dGTP (R01857, EC 2.7.4.6). Catalysed by nucleoside-diphosphate kinase: AJ82_11850.
5) New starting compound: CDP => dCDP. dCDP + Thioredoxin disulfide + H2O <=> Thioredoxin + CDP (R02024, EC 1.17.4.1). Catalysed by ribonucleoside-diphosphate reductase alpha chain: AJ82_09770; ribonucleoside-diphosphate reductase beta chain: AJ82_09775.
6) dCDP => dCTP. ATP + dCDP <=> ADP + dCTP (R02326, EC 2.7.4.6). Catalysed by nucleoside-diphosphate kinase: AJ82_11850.
7) New starting compound: UDP => dUDP. dUDP + Thioredoxin disulfide + H2O <=> Thioredoxin + UDP (R02018, EC 1.17.4.1). Catalysed by ribonucleoside-diphosphate reductase alpha chain: AJ82_09770; ribonucleoside-diphosphate reductase beta chain: AJ82_09775.
8) dUDP => dUTP. ATP + dUDP <=> ADP + dUTP (R02331, EC 2.7.4.6). Catalysed by nucleoside-diphosphate kinase: AJ82_11850.

[Reaction sequence 5 (genes listed for only part of it)]
1) AMP => IMP. Reaction R00181. No gene is listed for this step.
2) IMP => Inosine. IMP + H2O <=> Inosine + Orthophosphate (R01126, EC 3.1.3.5). Catalysed by 5'-nucleotidase: AJ82_05290; 2',3'-cyclic-nucleotide 2'-phosphodiesterase / 3'-nucleotidase / 5'-nucleotidase: cpdB (AJ82_04475).
3) From the substrate of step 1: AMP => Adenosine. AMP + H2O <=> Adenosine + Orthophosphate (R00183, EC 3.1.3.5). Catalysed by 5'-nucleotidase: AJ82_05290; 2',3'-cyclic-nucleotide 2'-phosphodiesterase / 3'-nucleotidase / 5'-nucleotidase: cpdB.
4) Adenosine => Inosine. Adenosine + H2O <=> Inosine + Ammonia (R01560, EC 3.5.4.4). Catalysed by purine-nucleoside/S-methyl-5'-thioadenosine phosphorylase / adenosine deaminase: AJ82_08695.
5) Inosine <=> Hypoxanthine. Inosine + Orthophosphate <=> Hypoxanthine + alpha-D-Ribose 1-phosphate (R01863, EC 2.4.2.1). Catalysed by purine-nucleoside phosphorylase: AJ82_12265; purine-nucleoside phosphorylase: AJ82_11030; purine-nucleoside/S-methyl-5'-thioadenosine phosphorylase / adenosine deaminase: AJ82_08695.
6) Hypoxanthine => Xanthine. Reaction R01768 or R01769. No gene is listed for this step.
7) Xanthine => Urate. Reaction R02103 or R02107. No gene is listed for this step.

[Reaction sequence 6 (genes listed for only part of it)]
1) GMP => Guanosine. GMP + H2O <=> Guanosine + Orthophosphate (R01227, EC 3.1.3.5). Catalysed by 5'-nucleotidase: AJ82_05290; 2',3'-cyclic-nucleotide 2'-phosphodiesterase / 3'-nucleotidase / 5'-nucleotidase: cpdB.
2) Guanosine <=> Guanine. Guanosine + Orthophosphate <=> Guanine + alpha-D-Ribose 1-phosphate (R02147, EC 2.4.2.1). Catalysed by purine-nucleoside phosphorylase: AJ82_12265; purine-nucleoside phosphorylase: AJ82_11030; purine-nucleoside/S-methyl-5'-thioadenosine phosphorylase / adenosine deaminase: AJ82_08695.
3) Guanine => Xanthine. Reaction R01676. No gene is listed for this step.
4) Xanthine => Urate. Reaction R02103 or R02107. No gene is listed for this step.

[Further reactions]
- (S)-Allantoin <=> Allantoate. (S)-Allantoin + H2O <=> Allantoate (R02425, EC 3.5.2.5). Catalysed by allantoinase: AJ82_16695.
- D-Ribose 5-phosphate => 5-Phospho-alpha-D-ribose 1-diphosphate. ATP + D-Ribose 5-phosphate <=> AMP + 5-Phospho-alpha-D-ribose 1-diphosphate (R01049, EC 2.7.6.1). Catalysed by ribose-phosphate pyrophosphokinase: AJ82_00330.
- 1-(5'-Phosphoribosyl)-5-amino-4-imidazolecarboxamide <=> 5-Amino-4-imidazolecarboxyamide. 1-(5'-Phosphoribosyl)-5-amino-4-imidazolecarboxamide + Diphosphate <=> 5-Amino-4-imidazolecarboxyamide + 5-Phospho-alpha-D-ribose 1-diphosphate (R04378, EC 2.4.2.7). Catalysed by adenine phosphoribosyltransferase: AJ82_13970.
- Adenine => Hypoxanthine. Adenine + H2O <=> Hypoxanthine + Ammonia (R01244, EC 3.5.4.2). Catalysed by adenine deaminase: AJ82_03885, AJ82_08185.
- Hypoxanthine => IMP. IMP + Diphosphate <=> Hypoxanthine + 5-Phospho-alpha-D-ribose 1-diphosphate (R01132, EC 2.4.2.8). Catalysed by hypoxanthine phosphoribosyltransferase: AJ82_00430.
- Adenine <=> Deoxyadenosine. Deoxyadenosine + Orthophosphate <=> Adenine + 2-Deoxy-D-ribose 1-phosphate (R02557, EC 2.4.2.1). Catalysed by purine-nucleoside phosphorylase: AJ82_12265; purine-nucleoside phosphorylase: AJ82_11030.
- Deoxyadenosine => dAMP. ATP + Deoxyadenosine <=> ADP + dAMP (R02089, EC 2.7.1.76). Catalysed by deoxyadenosine/deoxycytidine kinase: AJ82_00110.
- dAMP <=> dADP. ATP + dAMP <=> ADP + dADP (R01547, EC 2.7.4.3). Catalysed by adenylate kinase: AJ82_00805.
- dAMP <=> Deoxyadenosine. dAMP + H2O <=> Deoxyadenosine + Orthophosphate (R02088, EC 3.1.3.5). Catalysed by 5'-nucleotidase: AJ82_05290; 2',3'-cyclic-nucleotide 2'-phosphodiesterase / 3'-nucleotidase / 5'-nucleotidase: cpdB.
- Deoxyinosine <=> Hypoxanthine. Deoxyinosine + Orthophosphate <=> Hypoxanthine + 2-Deoxy-D-ribose 1-phosphate (R02748, EC 2.4.2.1). Catalysed by purine-nucleoside phosphorylase: AJ82_12265; purine-nucleoside phosphorylase: AJ82_11030.
- AMP <=> Adenine. AMP + Diphosphate <=> Adenine + 5-Phospho-alpha-D-ribose 1-diphosphate (R00190, EC 2.4.2.7). Catalysed by adenine phosphoribosyltransferase: AJ82_13970.
- Adenosine <=> Adenine. Adenosine + Orthophosphate <=> Adenine + alpha-D-Ribose 1-phosphate (R01561, EC 2.4.2.1). Catalysed by purine-nucleoside phosphorylase: AJ82_12265; purine-nucleoside phosphorylase: AJ82_11030; purine-nucleoside/S-methyl-5'-thioadenosine phosphorylase / adenosine deaminase: AJ82_08695.
- Xanthine => Xanthosine 5'-phosphate. Xanthosine 5'-phosphate + Diphosphate <=> Xanthine + 5-Phospho-alpha-D-ribose 1-diphosphate (R02142, EC 2.4.2.22, 2.4.2.8). Catalysed by hypoxanthine phosphoribosyltransferase: AJ82_00430; xanthine phosphoribosyltransferase: AJ82_11520.
- Xanthosine 5'-phosphate => Xanthosine. Xanthosine 5'-phosphate + H2O <=> Xanthosine + Orthophosphate (R02719, EC 3.1.3.5). Catalysed by 5'-nucleotidase: AJ82_05290; 2',3'-cyclic-nucleotide 2'-phosphodiesterase / 3'-nucleotidase / 5'-nucleotidase: cpdB.
- Xanthosine <=> Xanthine. Xanthosine + Orthophosphate <=> Xanthine + alpha-D-Ribose 1-phosphate (R02297, EC 2.4.2.1). Catalysed by purine-nucleoside phosphorylase: AJ82_12265; purine-nucleoside phosphorylase: AJ82_11030.
- Allantoate => (S)-Ureidoglycine. Allantoate + H2O <=> (S)-Ureidoglycine + Ammonia + CO2 (R02423, EC 3.5.3.9). Catalysed by allantoate deiminase: AJ82_16750.
- Urea => HCO3- + Ammonia. Urea + 2 H2O <=> HCO3- + 2 Ammonia (R13420, EC 3.5.1.5). Catalysed by urease subunit alpha: ureC (AJ82_19090); urease subunit beta: AJ82_19095; urease subunit gamma: AJ82_19100.
- (S)-Ureidoglycine => Glycine + Oxalureate. (S)-Ureidoglycine + Glyoxylate <=> Glycine + Oxalureate (R10908, EC 2.6.1.112). Catalysed by (S)-ureidoglycine---glyoxylate transaminase: AJ82_16745.
- P1,P4-Bis(5'-adenosyl)tetraphosphate => ADP. P1,P4-Bis(5'-adenosyl)tetraphosphate + H2O <=> 2 ADP (R00125, EC 3.6.1.41). Catalysed by bis(5'-nucleosyl)-tetraphosphatase (symmetrical): AJ82_13520.
- GMP => IMP. IMP + Ammonia + NADP+ <=> GMP + NADPH + H+ (R01134, EC 1.7.1.7). Catalysed by GMP reductase: AJ82_16515.
- Guanine => GMP. GMP + Diphosphate <=> Guanine + 5-Phospho-alpha-D-ribose 1-diphosphate (R01229, EC 2.4.2.22, 2.4.2.8). Catalysed by hypoxanthine phosphoribosyltransferase: AJ82_00430; xanthine phosphoribosyltransferase: AJ82_11520.
- dGTP => dGMP. dGTP + H2O <=> dGMP + Diphosphate (R01855, EC 3.6.1.-). Catalysed by XTP/dITP diphosphohydrolase: AJ82_14360.
- dGMP <=> Deoxyguanosine. dGMP + H2O <=> Deoxyguanosine + Orthophosphate (R01968, EC 3.1.3.5). Catalysed by 5'-nucleotidase: AJ82_05290; 2',3'-cyclic-nucleotide 2'-phosphodiesterase / 3'-nucleotidase / 5'-nucleotidase: cpdB.
- Deoxyguanosine <=> dGMP. ATP + Deoxyguanosine <=> ADP + dGMP (R01967, EC 2.7.1.113). Catalysed by deoxyguanosine kinase: AJ82_00115.
- dGMP <=> dGDP. ATP + dGMP <=> ADP + dGDP (R02090, EC 2.7.4.8). Catalysed by guanylate kinase: AJ82_08890.
- N6-Succino-2-amino-2'-deoxyadenylate => dZMP. N6-Succino-2-amino-2'-deoxyadenylate <=> dZMP + Fumarate (R12851, EC 4.3.2.2). Catalysed by adenylosuccinate lyase: AJ82_03830.
- dZMP => dZDP. dZMP + ATP <=> dZDP + ADP (R12852, EC 2.7.4.8). Catalysed by guanylate kinase: AJ82_08890.
- dZDP => dZTP. dZDP + ATP <=> dZTP + ADP (R12853, EC 2.7.4.6). Catalysed by nucleoside-diphosphate kinase: AJ82_11850.
- Deoxyguanosine <=> Guanine. Deoxyguanosine + Orthophosphate <=> Guanine + 2-Deoxy-D-ribose 1-phosphate (R01969, EC 2.4.2.1). Catalysed by purine-nucleoside phosphorylase: AJ82_12265; purine-nucleoside phosphorylase: AJ82_11030.
- GTP => Guanosine 3'-diphosphate 5'-triphosphate. ATP + GTP <=> AMP + Guanosine 3'-diphosphate 5'-triphosphate (R00429, EC 2.7.6.5). Catalysed by GTP diphosphokinase / guanosine-3',5'-bis(diphosphate) 3'-diphosphatase: AJ82_13965; GTP pyrophosphokinase: AJ82_06525, AJ82_20135.
- Guanosine 3',5'-bis(diphosphate) <=> GDP. Guanosine 3',5'-bis(diphosphate) + H2O <=> GDP + Diphosphate (R00336, EC 3.1.7.2). Catalysed by GTP diphosphokinase / guanosine-3',5'-bis(diphosphate) 3'-diphosphatase: AJ82_13965.
- IDP <=> ITP. ATP + IDP <=> ADP + ITP (R00722, EC 2.7.4.6). Catalysed by nucleoside-diphosphate kinase: AJ82_11850.
- ITP => IMP. ITP + H2O <=> IMP + Diphosphate (R00720, EC 3.6.1.66). Catalysed by XTP/dITP diphosphohydrolase: AJ82_14360.
- ADP-ribose => D-Ribose 5-phosphate. ADP-ribose + H2O <=> AMP + D-Ribose 5-phosphate (R01054, EC 3.6.1.13, 3.6.1.-). Catalysed by ADP-ribose diphosphatase: AJ82_12335.
- alpha-D-Ribose 1-phosphate <=> D-Ribose 5-phosphate (R01057, EC 5.4.2.2, 5.4.2.7). Catalysed by phosphoglucomutase: AJ82_05355; phosphopentomutase: AJ82_12270.
- XTP => Xanthosine 5'-phosphate. XTP + H2O <=> Xanthosine 5'-phosphate + Diphosphate (R02720, EC 3.6.1.66). Catalysed by XTP/dITP diphosphohydrolase: AJ82_14360.
- dIDP <=> dITP. ATP + dIDP <=> ADP + dITP (R03530, EC 2.7.4.6). Catalysed by nucleoside-diphosphate kinase: AJ82_11850.
- dITP => 2'-Deoxyinosine 5'-phosphate. dITP + H2O <=> 2'-Deoxyinosine 5'-phosphate + Diphosphate (R03531, EC 3.6.1.66). Catalysed by XTP/dITP diphosphohydrolase: AJ82_14360.
- 2',3'-Cyclic AMP => 3'-AMP. 2',3'-Cyclic AMP + H2O <=> 3'-AMP (R03537, EC 3.1.4.16). Catalysed by 2',3'-cyclic-nucleotide 2'-phosphodiesterase / 3'-nucleotidase / 5'-nucleotidase: cpdB; 2',3'-cyclic-nucleotide 2'-phosphodiesterase: AJ82_09550.
- 3'-AMP => Adenosine. 3'-AMP + H2O <=> Adenosine + Orthophosphate (R01562, EC 3.1.3.6). Catalysed by 2',3'-cyclic-nucleotide 2'-phosphodiesterase / 3'-nucleotidase / 5'-nucleotidase: cpdB.
- 2',3'-Cyclic GMP => Guanosine 3'-phosphate. 2',3'-Cyclic GMP + H2O <=> Guanosine 3'-phosphate (R05135, EC 3.1.4.16). Catalysed by 2',3'-cyclic-nucleotide 2'-phosphodiesterase / 3'-nucleotidase / 5'-nucleotidase: cpdB; 2',3'-cyclic-nucleotide 2'-phosphodiesterase: AJ82_09550.
- Guanosine 3'-phosphate => Guanosine. Guanosine 3'-phosphate + H2O <=> Guanosine + Orthophosphate (R02148, EC 3.1.3.6). Catalysed by 2',3'-cyclic-nucleotide 2'-phosphodiesterase / 3'-nucleotidase / 5'-nucleotidase: cpdB.
- Sulfate => Adenylyl sulfate. ATP + Sulfate <=> Diphosphate + Adenylyl sulfate (R00529, EC 2.7.7.4). Catalysed by sulfate adenylyltransferase: sat (AJ82_08830).
- Adenylyl sulfate => 3'-Phosphoadenylyl sulfate. ATP + Adenylyl sulfate <=> ADP + 3'-Phosphoadenylyl sulfate (R00509, EC 2.7.1.25). Catalysed by adenylylsulfate kinase: AJ82_08835.

Name of this pathway: Purine metabolism - Bacillus velezensis TrigoCor1448
KEGG pathway bamt00230
Class: Metabolism > Nucleotide metabolism

[Modules complete in this genome]
- De novo purine biosynthesis, PRPP + glutamine => IMP (M00048)
- Adenine ribonucleotide biosynthesis, IMP => ADP,ATP (M00049)
- Guanine ribonucleotide biosynthesis, IMP => GDP,GTP (M00050)
- Deoxyribonucleotide biosynthesis, ADP/GDP/CDP/UDP => dATP/dGTP/dCTP/dUTP (M00053)
- PRPP biosynthesis, ribose-5P => PRPP (M00005)
